Fructose and mannose metabolism in Streptococcus mutans TCI 125
Subsystem of AGORA2 Streptococcus mutans TCI 125, a genome-scale metabolic model of Streptococcus mutans TCI 125, version 2.01. It holds 13 reactions and 20 genes.

- beta-D-fructofuranose 2,6-bisphosphate(4-) + Water → D-Fructose 6-phosphate + hydrogenphosphate in the cytosol. Fructose-2, 6-Bisphosphate 2-Phosphatase (EC 3.1.3.46), encoded by K75_RS0105350.
- D-Mannitol 1-phosphate + Nicotinamide adenine dinucleotide ⇌ D-Fructose 6-phosphate + proton + Nicotinamide adenine dinucleotide - reduced in the cytosol. mannitol-1-phosphate 5-dehydrogenase (EC 1.1.1.17), encoded by (WP_002271094.1 or K75_RS0105230) or (K75_RS0105230 or WP_002271094.1).
- D-Mannose 6-phosphate ⇌ D-Fructose 6-phosphate in the cytosol. Mannose-6-Phosphate Isomerase (EC 5.3.1.8), encoded by K75_RS0108040 or WP_002271014.1.
- Nicotinamide adenine dinucleotide + D-Sorbitol 6-phosphate ⇌ D-Fructose 6-phosphate + proton + Nicotinamide adenine dinucleotide - reduced in the cytosol. sorbitol-6-phosphate dehydrogenase (EC 1.1.1.140), encoded by (I6L88_RS07475 or K75_RS0101295) or (K75_RS0101295 or I6L88_RS07475).
- ATP + L-fucose → ADP + L-Fucose 1-phosphate + proton in the cytosol. Fucokinase (EC 2.7.1.52), encoded by K75_RS0103850 or pfkB or K75_RS0100505 or pfkB.
- ATP + D-Mannose → ADP + proton + D-Mannose 6-phosphate in the cytosol. Hexokinase (D-Mannose:ATP) (EC 2.7.1.1, 2.7.1.7), no gene assigned.
- Water + mannotriose (beta-1,4) ⇌ D-Galactose + Melibiose in the cytosol. Alpha-galactosidase (EC 3.2.1.22), encoded by K75_RS0103890 or WP_002267859.1.
- Nicotinamide adenine dinucleotide + D-glucitol → D-Fructose + proton + Nicotinamide adenine dinucleotide - reduced in the cytosol. D-Sorbitol Dehydrogenase (D-Fructose Producing) (EC 1.1.1.14, 1.1.1.15), no gene assigned.
- ATP + D-Fructose → ADP + D-Fructose 6-phosphate + proton in the cytosol. Hexokinase (D-Fructose:ATP) (EC 2.7.1.1, 2.7.1.4), encoded by K75_RS0108045 or WP_002265001.1.
- ATP + D-Fructose → ADP + D-Fructose 1-phosphate + proton in the cytosol. Ketohexokinase (EC 2.7.1.3), encoded by K75_RS0104995.
- D-Fructose 1-phosphate ⇌ Dihydroxyacetone phosphate + D-Glyceraldehyde in the cytosol. D-Fructose 1-Phosphate D-Glyceraldehyde-3-Phosphate-Lyase (EC 4.1.2.13), encoded by K75_RS0100430.
- D-glucose ⇌ D-Fructose in the cytosol. xylose isomerase (EC 5.3.1.5), encoded by WP_002262911.1 or K75_RS0101290.
- Water + Nicotinamide adenine dinucleotide + Salicylaldehyde ⇌ 2 proton + Nicotinamide adenine dinucleotide - reduced + Salicylic acid, o-Hydroxybenzoic acid in the cytosol. salicylaldehyde:NAD+ oxidoreductase, encoded by K75_RS0104360 or I6L88_RS04405.